One subsystem of AGORA2 Staphylococcus aureus ST228 16035, a genome-scale metabolic model of Staphylococcus aureus ST228 16035, version 2.01: 11 reactions and 3 genes.

- ATP + Cobinamide + H+ <-> Adenosyl cobinamide + triphosphate(5-) in the cytosol. Cobinamide adenyltransferase (EC 2.5.1.17), no gene assigned. MetaNetX MNXR81868.
- Adenosyl cobinamide + ATP -> Adenosyl cobinamide phosphate + ADP + H+ in the cytosol. Adenosyl cobinamide kinase (EC 2.7.1.156), no gene assigned. MetaNetX MNXR81559.
- Adenosyl cobinamide phosphate + GTP + H+ -> Adenosine-GDP-cobinamide + Diphosphate in the cytosol. Adenosyl cobinamide phosphate guanyltransferase (EC 2.7.1.156), no gene assigned. MetaNetX MNXR356.
- Adenosine-GDP-cobinamide + N1-(alpha-D-ribosyl)-5,6-dimethylbenzimidazole -> Adenosylcobalamin + GMP + H+ in the cytosol. Adenosylcobalamin 5-phosphate synthase (EC 3.1.3.73), no gene assigned. MetaNetX MNXR81563.
- ATP + Cob(I)alamin + H+ <-> Adenosylcobalamin + triphosphate(5-) in the cytosol. cob(I)alamin adenosyltransferase (EC 2.5.1.17), no gene assigned. MetaNetX MNXR81874.
- 2 S-Adenosyl-L-methionine + Coproporphyrinogen III -> 2 CO2 + 2 5-Deoxyadenosine + 2 L-methionine + Protoporphyrinogen IX in the cytosol. Oxygen Independent coproporphyrinogen-III oxidase (EC 1.3.99.22), no gene assigned. MetaNetX MNXR1273.
- N1-(5-Phospho-alpha-D-ribosyl)-5,6-dimethylbenzimidazole + H2O -> phosphate + N1-(alpha-D-ribosyl)-5,6-dimethylbenzimidazole in the cytosol. alpha-ribazole 5-phosphate phosphatase (EC 3.1.3.-), no gene assigned. MetaNetX MNXR4671.
- S-Adenosyl-L-methionine + Uroporphyrinogen III <-> S-Adenosyl-L-homocysteine + H+ + Precorrin 1 in the cytosol. S adenosyl L methionine uroporphyrinogen III C methyltransferase, encoded by Staphylococcus_aureus_ST228_16035__.RAST.CDS.2247. MetaNetX MNXR5475.
- S-Adenosyl-L-methionine + Precorrin 1 <-> S-Adenosyl-L-homocysteine + dihydrosirohydrochlorin in the cytosol. S adenosyl L methionine precorrin 1 C methyltransferase, encoded by Staphylococcus_aureus_ST228_16035__.RAST.CDS.2247. MetaNetX MNXR6043.
- dihydrosirohydrochlorin + NAD+ -> H+ + NADH + sirohydrochlorin in the cytosol. sirohydrochlorin dehydrogenase (NAD) (EC 1.3.1.76, 2.1.1.107), encoded by 1075079.3.2230_2.peg or 1075079.3.2453_1.peg. MetaNetX MNXR69898.
- Fe2+ + sirohydrochlorin -> 3 H+ + Siroheme in the cytosol. sirohydrochlorin ferrochelatase (EC 2.1.1.107, 1.3.1.76, 4.99.1.4), no gene assigned. MetaNetX MNXR69900.

Subsystem: Vitamin B12 metabolism